Generated by homology with MetaCyc database (JunGeng/Microbiota-D3): UDP-N-acetylmuramoyl-pentapeptide biosynthesis II (lysine-containing)
Organism: Holdemania filiformis DSM 12042
6 reactions and 8 genes.

1. D-alanine-D-alanine ligase;D-alaninemdashD-alanine ligase;D-alanine--D-alanine ligase;D-alanine:D-alanine ligase (DALADALALIG-RXN), EC 6.3.2.4
   ATP + 2 D-alanine → ADP + D-alanyl-D-alanine + H+ + phosphate  (system)
   Genes: WP_006059515.1 or WP_006060934.1

2. UDP-N-acetylglucosamine 1-carboxyvinyltransferase;UDP-N-acetylglucosamine enolpyruvyl transferase (UDPNACETYLGLUCOSAMENOLPYRTRANS-RXN), EC 2.5.1.7
   phosphoenolpyruvate + UDP-N-acetyl-alpha-D-glucosamine → phosphate + UDP-N-acetyl-alpha-D-glucosamine-enolpyruvate  (system)
   Genes: WP_039863882.1

3. UDP-N-acetylenolpyruvylglucosamine reductase;UDP-N-acetylenolpyruvoylglucosamine reductase (UDPNACETYLMURAMATEDEHYDROG-RXN), EC 1.3.1.98
   NADPH + H+ + UDP-N-acetyl-alpha-D-glucosamine-enolpyruvate → NADP+ + UDP-N-acetyl-alpha-D-muramate  (system)
   Genes: WP_006060556.1 or WP_083787595.1

4. UDP-N-acetylmuramatemdashL-alanine ligase;UDP-N-acetylmuramate--L-alanine ligase;UDP-N-acetylmuramoyl--L-alanine ligase (UDP-NACMUR-ALA-LIG-RXN), EC 6.3.2.8
   ATP + L-alanine + UDP-N-acetyl-alpha-D-muramate → ADP + UDP-N-acetyl-alpha-D-muramoyl-L-alanine + H+ + phosphate  (system)
   Genes: WP_006060262.1

5. UDP-N-acetylmuramoylalanine--D-glutamate ligase;UDP-N-acetylmuramoyl-L-alaninemdashD-glutamate ligase (UDP-NACMURALA-GLU-LIG-RXN), EC 6.3.2.9
   ATP + UDP-N-acetyl-alpha-D-muramoyl-L-alanine + D-glutamate → ADP + H+ + phosphate + UDP-N-acetyl-alpha-D-muramoyl-L-alanyl-D-glutamate  (system)
   Genes: WP_006058895.1

6. UDP-N-acetylmuramoyl-L-alanyl-D-glutamate--L-lysine ligase;UDP-N-acetylmuramoyl-L-alanyl-D-glutamate--lysine ligase (6.3.2.7-RXN), EC 6.3.2.7
   ATP + L-lysine + UDP-N-acetyl-alpha-D-muramoyl-L-alanyl-D-glutamate → ADP + UDP-N-acetyl-alpha-D-muramoyl-L-alanyl-gamma-D-glutamyl-L-lysine + H+ + phosphate  (system)
   Genes: WP_006060192.1

Genes: WP_006059515.1, WP_006060934.1, WP_006060192.1, WP_006060556.1, WP_083787595.1, WP_039863882.1, WP_006058895.1, WP_006060262.1